One subsystem of Listeria monocytogenes J0161 (ModelSEED/ProjectNotebooks), a genome-scale metabolic model of Listeria monocytogenes J0161: 3 reactions and 3 genes.
The model file names no subsystems; reactions are grouped by the subsystem or pathway that their identifiers have in BiGG, VMH, KEGG or MetaCyc, so a group may be only a fragment of its pathway.

reaction | equation | compartment | EC | gene rule | PMID
L-Glutamate racemase | L-Glutamate <-> D-Glutamate | cytosol | 5.1.1.3 | peg_2330 | -
UDP-N-acetylmuramoyl-L-alanine:D-glutamate ligase(ADP-forming) | UDP-N-acetylmuramoyl-L-alanine + ATP + D-Glutamate -> Phosphate + ADP + H+ + UDP-N-acetylmuramoyl-L-alanyl-D-glutamate | cytosol | 6.3.2.9 | peg_249 | -
UDP-N-acetylmuramate:L-alanine ligase (ADP-forming) | UDP-MurNAc + L-Alanine + ATP -> UDP-N-acetylmuramoyl-L-alanine + Phosphate + ADP + H+ | cytosol | 6.3.2.8 | peg_782 | -

Subsystem: D-Glutamine and D-glutamate metabolism